A KEGG organism pathway
Organism: Paenibacillus cellulosilyticus (Prokaryotes > Bacteria > Bacilli > Paenibacillus)
Genes are placed on KEGG's reference pathway by orthology. The organism may not use every step.

Reactions:
  4-Hydroxy-2-oxopentanoate => Pyruvate + Acetaldehyde. Acetaldehyde + Pyruvate <=> 4-Hydroxy-2-oxopentanoate (R00750, EC 4.1.3.39). Catalysed by 4-hydroxy 2-oxovalerate aldolase: HUB94_08205.
  Acetaldehyde => Acetyl-CoA. Acetaldehyde + CoA + NAD+ <=> Acetyl-CoA + NADH + H+ (R00228, EC 1.2.1.10). Catalysed by acetaldehyde dehydrogenase / alcohol dehydrogenase: adhE (HUB94_05755).
  trans-Cinnamate => cis-3-(3-Carboxyethenyl)-3,5-cyclohexadiene-1,2-diol. trans-Cinnamate + Oxygen + NADH + H+ <=> cis-3-(3-Carboxyethenyl)-3,5-cyclohexadiene-1,2-diol + NAD+ (R06783, EC 1.14.12.19). Catalysed by 3-phenylpropionate/trans-cinnamate dioxygenase ferredoxin reductase component: HUB94_25490; 3-phenylpropionate/trans-cinnamate dioxygenase ferredoxin component: HUB94_25495.
  2-Oxo-2,3-dihydrofuran-5-acetate => 3-Oxoadipate. 2-Oxo-2,3-dihydrofuran-5-acetate + H2O <=> 3-Oxoadipate (R02991, EC 3.1.1.24). Catalysed by 3-oxoadipate enol-lactonase: HUB94_21855.
  2-Carboxy-2,5-dihydro-5-oxofuran-2-acetate => 2-Oxo-2,3-dihydrofuran-5-acetate. 2-Carboxy-2,5-dihydro-5-oxofuran-2-acetate <=> 2-Oxo-2,3-dihydrofuran-5-acetate + CO2 (R03470, EC 4.1.1.44). Catalysed by 4-carboxymuconolactone decarboxylase: HUB94_24705.
  Phenol => 4-Hydroxybenzoate. 4-Hydroxybenzoate <=> Phenol + CO2 (R01238, EC 4.1.1.61). Catalysed by flavin prenyltransferase: HUB94_14020.
  4-Hydroxyphenylacetate => 3,4-Dihydroxyphenylacetate. 4-Hydroxyphenylacetate + Oxygen + NADH + H+ <=> 3,4-Dihydroxyphenylacetate + NAD+ + H2O (R02698, EC 1.14.14.9). Catalysed by 4-hydroxyphenylacetate 3-monooxygenase: HUB94_10130; anthranilate 3-monooxygenase (FAD) / 4-hydroxyphenylacetate 3-monooxygenase: HUB94_10140, HUB94_23490.
  Phenylpropanoate => cis-3-(Carboxy-ethyl)-3,5-cyclo-hexadiene-1,2-diol. Phenylpropanoate + Oxygen + NADH + H+ <=> cis-3-(Carboxy-ethyl)-3,5-cyclo-hexadiene-1,2-diol + NAD+ (R06782, EC 1.14.12.19). Catalysed by 3-phenylpropionate/trans-cinnamate dioxygenase ferredoxin reductase component: HUB94_25490; 3-phenylpropionate/trans-cinnamate dioxygenase ferredoxin component: HUB94_25495.
  1-Hydroxymethylnaphthalene => 1-Naphthaldehyde. 1-Hydroxymethylnaphthalene + NAD+ <=> 1-Naphthaldehyde + NADH + H+ (R06917, EC 1.1.1.1). Catalysed by alcohol dehydrogenase: HUB94_09585; S-(hydroxymethyl)glutathione dehydrogenase / alcohol dehydrogenase: HUB94_21000; acetaldehyde dehydrogenase / alcohol dehydrogenase: adhE.
  (2-Naphthyl)methanol => 2-Naphthaldehyde. (2-Naphthyl)methanol + NAD+ <=> 2-Naphthaldehyde + NADH + H+ (R06927, EC 1.1.1.1). Catalysed by alcohol dehydrogenase: HUB94_09585; S-(hydroxymethyl)glutathione dehydrogenase / alcohol dehydrogenase: HUB94_21000; acetaldehyde dehydrogenase / alcohol dehydrogenase: adhE.

This pathway is Degradation of aromatic compounds - Paenibacillus cellulosilyticus.
KEGG pathway pcel01220
Class: Pathway map

Microorganisms are known to be capable of degrading diverse chemical substances including man-made chemicals in the environment that are mostly aromatic compounds. This diagram illustrates combination patterns of reaction modules for biodegradation of aromatic compounds, consisting of three main types of ring dihydroxylation modules, followed by meta- or ortho-cleavage modules, together with an optional preprocessing module for converting methyl group to carboxyl group on the aromatic ring.
